# Fatty acid metabolism - Cutibacterium acnes TypeIA2 P.acn31
KEGG pathway pax01212
Organism: Cutibacterium acnes TypeIA2 P.acn31 (Prokaryotes > Bacteria > Actinomycetota > Cutibacterium)
Genes are placed on KEGG's reference pathway by orthology. The organism may not use every step.
Class: Pathway map

Fatty acid biosynthesis, initiation (module M00082, partly present)
1) Acetyl-CoA => Malonyl-CoA. ATP + Acetyl-CoA + HCO3- <=> ADP + Orthophosphate + Malonyl-CoA (R00742, EC 6.4.1.2). Catalysed by acetyl-CoA/propionyl-CoA/long-chain acyl-CoA carboxylase, biotin carboxylase, biotin carboxyl carrier protein: TIA2EST36_08425.
2) Malonyl-CoA => Malonyl-[acyl-carrier protein]. Malonyl-CoA + Acyl-carrier protein <=> CoA + Malonyl-[acyl-carrier protein] (R01626, EC 2.3.1.39). Catalysed by [acyl-carrier-protein] S-malonyltransferase: TIA2EST36_04865.
3) From the substrate of step 1: Acetyl-CoA => Acetyl-[acyl-carrier protein]. Reaction R01624. No gene is listed for this step.
4) Acetyl-[acyl-carrier protein] + Malonyl-[acyl-carrier protein] => Acetoacetyl-[acp]. Acetyl-[acyl-carrier protein] + Malonyl-[acyl-carrier protein] <=> Acetoacetyl-[acp] + CO2 + Acyl-carrier protein (R04355, EC 2.3.1.179). Catalysed by 3-oxoacyl-[acyl-carrier-protein] synthase II: TIA2EST36_04850.
* Alternative to steps 3-4: Acetyl-CoA + Malonyl-[acyl-carrier protein] => Acetoacetyl-[acp]. Acetyl-CoA + Malonyl-[acyl-carrier protein] <=> Acetoacetyl-[acp] + CoA + CO2 (R10707, EC 2.3.1.180). Catalysed by 3-oxoacyl-[acyl-carrier-protein] synthase III: TIA2EST36_04860.

Further reactions
* Acetoacetyl-[acp] => (3R)-3-Hydroxybutanoyl-[acyl-carrier protein]. (3R)-3-Hydroxybutanoyl-[acyl-carrier protein] + NADP+ <=> Acetoacetyl-[acp] + NADPH + H+ (R04533, EC 1.1.1.100). Catalysed by 3-oxoacyl-[acyl-carrier protein] reductase: TIA2EST36_08885.
* Butyryl-[acp] + Malonyl-[acyl-carrier protein] => 3-Oxohexanoyl-[acp]. Butyryl-[acp] + Malonyl-[acyl-carrier protein] <=> 3-Oxohexanoyl-[acp] + CO2 + Acyl-carrier protein (R04952, EC 2.3.1.179). Catalysed by 3-oxoacyl-[acyl-carrier-protein] synthase II: TIA2EST36_04850.
* 3-Oxohexanoyl-[acp] => (3R)-3-Hydroxyhexanoyl-[acyl-carrier protein]. (3R)-3-Hydroxyhexanoyl-[acyl-carrier protein] + NADP+ <=> 3-Oxohexanoyl-[acp] + NADPH + H+ (R04953, EC 1.1.1.100). Catalysed by 3-oxoacyl-[acyl-carrier protein] reductase: TIA2EST36_08885.
* Hexanoyl-[acp] + Malonyl-[acyl-carrier protein] => 3-Oxooctanoyl-[acp]. Hexanoyl-[acp] + Malonyl-[acyl-carrier protein] <=> 3-Oxooctanoyl-[acp] + CO2 + Acyl-carrier protein (R04957, EC 2.3.1.179). Catalysed by 3-oxoacyl-[acyl-carrier-protein] synthase II: TIA2EST36_04850.
* 3-Oxooctanoyl-[acp] => (3R)-3-Hydroxyoctanoyl-[acyl-carrier protein]. (3R)-3-Hydroxyoctanoyl-[acyl-carrier protein] + NADP+ <=> 3-Oxooctanoyl-[acp] + NADPH + H+ (R04536, EC 1.1.1.100). Catalysed by 3-oxoacyl-[acyl-carrier protein] reductase: TIA2EST36_08885.
* Octanoyl-[acp] + Malonyl-[acyl-carrier protein] => 3-Oxodecanoyl-[acp]. Octanoyl-[acp] + Malonyl-[acyl-carrier protein] <=> 3-Oxodecanoyl-[acp] + CO2 + Acyl-carrier protein (R04960, EC 2.3.1.179). Catalysed by 3-oxoacyl-[acyl-carrier-protein] synthase II: TIA2EST36_04850.
* 3-Oxodecanoyl-[acp] => (3R)-3-Hydroxydecanoyl-[acyl-carrier protein]. (3R)-3-Hydroxydecanoyl-[acyl-carrier protein] + NADP+ <=> 3-Oxodecanoyl-[acp] + NADPH (R04534, EC 1.1.1.100). Catalysed by 3-oxoacyl-[acyl-carrier protein] reductase: TIA2EST36_08885.
* Decanoyl-[acp] + Malonyl-[acyl-carrier protein] => 3-Oxododecanoyl-[acp]. Decanoyl-[acp] + Malonyl-[acyl-carrier protein] <=> 3-Oxododecanoyl-[acp] + CO2 + Acyl-carrier protein (R04963, EC 2.3.1.179). Catalysed by 3-oxoacyl-[acyl-carrier-protein] synthase II: TIA2EST36_04850.
* 3-Oxododecanoyl-[acp] => (3R)-3-Hydroxydodecanoyl-[acyl-carrier protein]. (3R)-3-Hydroxydodecanoyl-[acyl-carrier protein] + NADP+ <=> 3-Oxododecanoyl-[acp] + NADPH + H+ (R04964, EC 1.1.1.100). Catalysed by 3-oxoacyl-[acyl-carrier protein] reductase: TIA2EST36_08885.
* Dodecanoyl-[acyl-carrier protein] + Malonyl-[acyl-carrier protein] => 3-Oxotetradecanoyl-[acp]. Dodecanoyl-[acyl-carrier protein] + Malonyl-[acyl-carrier protein] <=> 3-Oxotetradecanoyl-[acp] + CO2 + Acyl-carrier protein (R04726, EC 2.3.1.179). Catalysed by 3-oxoacyl-[acyl-carrier-protein] synthase II: TIA2EST36_04850.
* 3-Oxotetradecanoyl-[acp] => (3R)-3-Hydroxytetradecanoyl-[acyl-carrier protein]. (3R)-3-Hydroxytetradecanoyl-[acyl-carrier protein] + NADP+ <=> 3-Oxotetradecanoyl-[acp] + NADPH + H+ (R04566, EC 1.1.1.100). Catalysed by 3-oxoacyl-[acyl-carrier protein] reductase: TIA2EST36_08885.
* Tetradecanoyl-[acp] + Malonyl-[acyl-carrier protein] => 3-Oxohexadecanoyl-[acp]. Tetradecanoyl-[acp] + Malonyl-[acyl-carrier protein] <=> 3-Oxohexadecanoyl-[acp] + CO2 + Acyl-carrier protein (R04968, EC 2.3.1.179). Catalysed by 3-oxoacyl-[acyl-carrier-protein] synthase II: TIA2EST36_04850.
* 3-Oxohexadecanoyl-[acp] => (3R)-3-Hydroxypalmitoyl-[acyl-carrier protein]. (3R)-3-Hydroxypalmitoyl-[acyl-carrier protein] + NADP+ <=> 3-Oxohexadecanoyl-[acp] + NADPH + H+ (R04543, EC 1.1.1.100). Catalysed by 3-oxoacyl-[acyl-carrier protein] reductase: TIA2EST36_08885.
* Hexadecanoic acid => Palmitoyl-CoA. ATP + Hexadecanoic acid + CoA <=> AMP + Palmitoyl-CoA + Diphosphate (R01280, EC 6.2.1.3). Catalysed by long-chain-fatty-acid---CoA ligase: TIA2EST36_07995, TIA2EST36_10930.
* Hexadecanoyl-[acp] => 3-Oxostearoyl-[acp]. Hexadecanoyl-[acp] + Malonyl-[acyl-carrier protein] <=> 3-Oxostearoyl-[acp] + Acyl-carrier protein + CO2 (R07762, EC 2.3.1.179). Catalysed by 3-oxoacyl-[acyl-carrier-protein] synthase II: TIA2EST36_04850.
* 3-Oxostearoyl-[acp] => (3R)-3-Hydroxyoctadecanoyl-[acyl-carrier protein]. 3-Oxostearoyl-[acp] + NADPH + H+ <=> (3R)-3-Hydroxyoctadecanoyl-[acyl-carrier protein] + NADP+ (R07763, EC 1.1.1.100). Catalysed by 3-oxoacyl-[acyl-carrier protein] reductase: TIA2EST36_08885.

Modules complete in this genome
* beta-Oxidation, acyl-CoA synthesis (M00086)
